One subsystem of AGORA2 Blautia wexlerae AGR2146, a genome-scale metabolic model of Blautia wexlerae AGR2146, version 2.01: 21 reactions and 23 genes.

- Aminoacetaldehyde + H2O + NAD+ <-> Glycine + 2 H+ + NADH in the cytosol. aldehyde dehydrogenase (aminoacetaldehyde, nad[c]) (EC 1.2.1.3), encoded by G599_RS0111175.
- Acetaldehyde + CoA + NAD+ <-> Acetyl-CoA + H+ + NADH in the cytosol. acetaldehyde dehydrogenase (acetylating) (EC 1.2.1.10), encoded by G599_RS18775.
- Acetyl-CoA + Carboxybiotin-carboxyl-carrier protein -> Holocarboxylase (biotin covalent bound to Lys residue of apoC) + Malonyl-CoA in the cytosol. Acetyl-CoA:carbon-dioxide ligase (ADP-forming) (EC 6.4.1.2), encoded by (G599_RS0102635 or G599_RS0111460) and G599_RS0111460.
- Acetyl-CoA + CO2 + Reduced ferredoxin <-> CoA + Oxidized ferredoxin + H+ + Pyruvate in the cytosol. Pyruvate-flavodoxin oxidoreductase (EC 1.2.7.-) (EC 1.2.7.1), encoded by G599_RS0102795.
- D-lactate + NAD+ <-> H+ + NADH + Pyruvate in the cytosol. D-Lactate Dehydrogenase (EC 1.1.1.28), encoded by G599_RS0117585.
- CoA + Pyruvate -> Acetyl-CoA + Formate in the cytosol. pyruvate formate lyase (EC 2.3.1.54), encoded by (G599_RS0102250 or G599_RS0107215) or (G599_RS0102245 or G599_RS0107220).
- Acetyl-CoA + phosphate <-> Acetyl phosphate + CoA in the cytosol. phosphotransacetylase (EC 2.3.1.8), encoded by G599_RS0117715.
- Acetate + ATP <-> Acetyl phosphate + ADP in the cytosol. acetate kinase (EC 2.7.2.1), encoded by G599_RS0117710.
- Acetyl phosphate + H2O -> Acetate + H+ + phosphate in the cytosol. acylphosphatase (2) (EC 3.6.1.7), encoded by G599_RS0116490.
- D-Glyceraldehyde + H+ + NADH <-> Glycerol + NAD+ in the cytosol. alcohol dehydrogenase (glycerol) (EC 1.1.1.1), encoded by G599_RS0111180 or G599_RS18775 or G599_RS0107000.
- butanol + NAD+ <-> Butanal + H+ + NADH in the cytosol. alcohol dehydrogenase (butanol) (EC 1.1.1.-), encoded by G599_RS0106130 and unknown gene.
- glycerone + Phosphoenolpyruvate -> Dihydroxyacetone phosphate + Pyruvate in the cytosol. Dihydroxyacetone phosphotransferase (EC 2.7.1.121), encoded by G599_RS0102260.
- Dihydroxyacetone phosphate -> methylglyoxal + phosphate in the cytosol. Methylglyoxal Synthase (EC 4.2.3.3), encoded by G599_RS0106415.
- Reduced glutathione + methylglyoxal -> (R)-S-lactoylglutathionate(1-) in the cytosol. Lactoylglutathione Lyase (EC 4.4.1.5), encoded by G599_RS0116020.
- H2O + (R)-S-lactoylglutathionate(1-) -> Reduced glutathione + H+ + D-lactate in the cytosol. Hydroxyacylglutathione Hydrolase (EC 3.1.2.6), encoded by G599_RS0105155 or G599_RS0109305.
- 2 Ferricytochrome c + D-lactate -> 2 Ferrocytochrome C + 2 H+ + Pyruvate in the cytosol. D-Lactate dehydrogenase irreversible (EC 1.1.2.4, 1.1.2.5), encoded by G599_RS0117585.
- D-lactate + Ubiquinone-8 -> Pyruvate + Ubiquinol-8 in the cytosol. D-lactate dehydrogenase (EC 1.1.2.4), encoded by G599_RS0117585.
- 2 Ferricytochrome c + L-lactate -> 2 Ferrocytochrome C + 2 H+ + Pyruvate in the cytosol. L-Lactate dehydrogenase, irreversible, encoded by G599_RS0111060.
- L-lactate + Ubiquinone-8 -> Pyruvate + Ubiquinol-8 in the cytosol. L-Lactate dehydrogenase (ubiquinone) (EC 1.1.2.3), encoded by G599_RS0111060.
- L-lactate + Menaquinone 8 -> Menaquinol 8 + Pyruvate in the cytosol. L-Lactate dehydrogenase (menaquinone) (EC 1.1.2.3), encoded by G599_RS0111060.
- L-malate + NADP+ -> CO2 + NADPH + Pyruvate in the cytosol. Malic Enzyme (NADP) (EC 1.1.1.40), encoded by G599_RS0113865.

Subsystem: Pyruvate metabolism